A KEGG organism pathway
Organism: Campylobacter coli 76339 (Prokaryotes > Bacteria > Campylobacterota > Campylobacter)
The steps and any description are KEGG's general ones. This genome's genes are matched to them by orthology.

Reaction sequence 1
1) Nitrate => Nitrite. Nitrite + Acceptor + H2O <=> Nitrate + Reduced acceptor (R00798, EC 1.7.99.-). Catalysed by nitrate reductase (cytochrome): BN865_13400c; nitrate reductase (cytochrome), electron transfer subunit: BN865_13370c. Alternatively: 2 Ferrocytochrome + Nitrate <=> 2 Ferricytochrome + Nitrite + H2O (R03071, EC 1.9.6.1). Catalysed by nitrate reductase (cytochrome): BN865_13400c.
2) Nitrite => Ammonia. Ammonia + 2 H2O + 6 Ferricytochrome c <=> Nitrite + 6 Ferrocytochrome c + 6 H+ (R05712, EC 1.7.2.2). Catalysed by nitrite reductase (cytochrome c-552): BN865_07810; cytochrome c nitrite reductase small subunit: BN865_07800.

The pathway described above: Nitrogen cycle - Campylobacter coli 76339
KEGG pathway ccol01310
Class: Pathway map

Modules complete in this genome
Dissimilatory nitrate reduction, nitrate => ammonia (M00530)
